A KEGG organism pathway
Organism: Chlamydia psittaci 01DC12 (Prokaryotes > Bacteria > Chlamydiota > Chlamydia)
Derived from the reference map by orthology, which does not show that the pathway is active here.

## Reaction sequence 1
1. beta-D-Glucose 6-phosphate => D-Glucono-1,5-lactone 6-phosphate. beta-D-Glucose 6-phosphate + NADP+ <=> D-Glucono-1,5-lactone 6-phosphate + NADPH + H+ (R02736, EC 1.1.1.363, 1.1.1.49). Catalysed by glucose-6-phosphate 1-dehydrogenase: zwf (BN356_5371). Alternatively: beta-D-Glucose 6-phosphate + NAD+ <=> D-Glucono-1,5-lactone 6-phosphate + NADH + H+ (R10907, EC 1.1.1.363). Catalysed by glucose-6-phosphate 1-dehydrogenase: zwf.
2. D-Glucono-1,5-lactone 6-phosphate => 6-Phospho-D-gluconate. D-Glucono-1,5-lactone 6-phosphate + H2O <=> 6-Phospho-D-gluconate (R02035, EC 3.1.1.31). Catalysed by 6-phosphogluconolactonase: pgl (BN356_5361).
3. 6-Phospho-D-gluconate => D-Ribulose 5-phosphate. 6-Phospho-D-gluconate + NADP+ <=> D-Ribulose 5-phosphate + CO2 + NADPH + H+ (R01528, EC 1.1.1.44). Catalysed by 6-phosphogluconate dehydrogenase: gnd (BN356_4281). Alternatively: 6-Phospho-D-gluconate + NAD+ <=> D-Ribulose 5-phosphate + CO2 + NADH + H+ (R10221, EC 1.1.1.343). Catalysed by 6-phosphogluconate dehydrogenase: gnd.
4. D-Ribulose 5-phosphate <=> D-Xylulose 5-phosphate (R01529, EC 5.1.3.1). Catalysed by ribulose-phosphate 3-epimerase: BN356_5481.
5. From the product of step 3: D-Ribulose 5-phosphate <=> D-Ribose 5-phosphate. D-Ribose 5-phosphate <=> D-Ribulose 5-phosphate (R01056, EC 5.3.1.6). Catalysed by ribose 5-phosphate isomerase A: BN356_6241.
6. D-Ribose 5-phosphate + D-Xylulose 5-phosphate <=> Sedoheptulose 7-phosphate + D-Glyceraldehyde 3-phosphate. Sedoheptulose 7-phosphate + D-Glyceraldehyde 3-phosphate <=> D-Ribose 5-phosphate + D-Xylulose 5-phosphate (R01641, EC 2.2.1.1). Catalysed by transketolase: BN356_8601.
7. Sedoheptulose 7-phosphate + D-Glyceraldehyde 3-phosphate <=> D-Erythrose 4-phosphate + D-Fructose 6-phosphate (R08575, EC 2.2.1.2). Catalysed by transaldolase: talA (BN356_6771).
8. D-Erythrose 4-phosphate + D-Xylulose 5-phosphate <=> D-Fructose 6-phosphate + D-Glyceraldehyde 3-phosphate. D-Fructose 6-phosphate + D-Glyceraldehyde 3-phosphate <=> D-Erythrose 4-phosphate + D-Xylulose 5-phosphate (R01067, EC 2.2.1.1). Catalysed by transketolase: BN356_8601.
9. D-Fructose 6-phosphate <=> alpha-D-Glucose 6-phosphate. alpha-D-Glucose 6-phosphate <=> D-Fructose 6-phosphate (R13199, EC 5.3.1.9). Catalysed by glucose-6-phosphate isomerase: pgi (BN356_7241).
10. alpha-D-Glucose 6-phosphate <=> beta-D-Glucose 6-phosphate (R02739, EC 5.3.1.9). Catalysed by glucose-6-phosphate isomerase: pgi.

## Reaction sequence 2
1. Glycerone phosphate <=> D-Glyceraldehyde 3-phosphate. D-Glyceraldehyde 3-phosphate <=> Glycerone phosphate (R01015, EC 5.3.1.1). Catalysed by triosephosphate isomerase (TIM): tpiA (BN356_3111).
2. D-Glyceraldehyde 3-phosphate <=> 3-Phospho-D-glyceroyl phosphate. D-Glyceraldehyde 3-phosphate + Orthophosphate + NAD+ <=> 3-Phospho-D-glyceroyl phosphate + NADH + H+ (R01061, EC 1.2.1.12). Catalysed by glyceraldehyde 3-phosphate dehydrogenase (phosphorylating): gapA (BN356_1211).
3. 3-Phospho-D-glyceroyl phosphate <=> 3-Phospho-D-glycerate. ATP + 3-Phospho-D-glycerate <=> ADP + 3-Phospho-D-glyceroyl phosphate (R01512, EC 2.7.2.3). Catalysed by phosphoglycerate kinase: pgk (BN356_0671).
4. 3-Phospho-D-glycerate <=> 2-Phospho-D-glycerate. 2-Phospho-D-glycerate <=> 3-Phospho-D-glycerate (R01518, EC 5.4.2.11). Catalysed by 2,3-bisphosphoglycerate-dependent phosphoglycerate mutase: BN356_8931.
5. 2-Phospho-D-glycerate <=> Phosphoenolpyruvate. 2-Phospho-D-glycerate <=> Phosphoenolpyruvate + H2O (R00658, EC 4.2.1.11). Catalysed by enolase 1/2/3: eno (BN356_9531).
6. Phosphoenolpyruvate => Pyruvate. ATP + Pyruvate <=> ADP + Phosphoenolpyruvate (R00200, EC 2.7.1.40). Catalysed by pyruvate kinase: pykA (BN356_6631).

## Reaction sequence 3
1. 2-Oxoglutarate + Enzyme N6-(lipoyl)lysine => [Dihydrolipoyllysine-residue succinyltransferase] S-succinyldihydrolipoyllysine. 2-Oxoglutarate + Thiamin diphosphate <=> 3-Carboxy-1-hydroxypropyl-ThPP + CO2 (R00621, EC 1.2.4.2). Catalysed by 2-oxoglutarate dehydrogenase E1 component: sucA (BN356_4161). Then: 3-Carboxy-1-hydroxypropyl-ThPP + Enzyme N6-(lipoyl)lysine <=> [Dihydrolipoyllysine-residue succinyltransferase] S-succinyldihydrolipoyllysine + Thiamin diphosphate (R03316, EC 1.2.4.2). Catalysed by 2-oxoglutarate dehydrogenase E1 component: sucA. Alternatively: 2-Oxoglutarate + Enzyme N6-(lipoyl)lysine <=> [Dihydrolipoyllysine-residue succinyltransferase] S-succinyldihydrolipoyllysine + CO2 (R01700, EC 1.2.4.2). Catalysed by 2-oxoglutarate dehydrogenase E1 component: sucA.
2. [Dihydrolipoyllysine-residue succinyltransferase] S-succinyldihydrolipoyllysine => Succinyl-CoA + Enzyme N6-(dihydrolipoyl)lysine. Succinyl-CoA + Enzyme N6-(dihydrolipoyl)lysine <=> CoA + [Dihydrolipoyllysine-residue succinyltransferase] S-succinyldihydrolipoyllysine (R02570, EC 2.3.1.61). Catalysed by 2-oxoglutarate dehydrogenase E2 component (dihydrolipoamide succinyltransferase): BN356_2261, sucB (BN356_4171).
3. Enzyme N6-(dihydrolipoyl)lysine => Enzyme N6-(lipoyl)lysine. Enzyme N6-(dihydrolipoyl)lysine + NAD+ <=> Enzyme N6-(lipoyl)lysine + NADH + H+ (R07618, EC 1.8.1.4). Catalysed by dihydrolipoyl dehydrogenase: pdhD (BN356_9231).
4. Succinyl-CoA <=> Succinate. ATP + Succinate + CoA <=> ADP + Orthophosphate + Succinyl-CoA (R00405, EC 6.2.1.5). Catalysed by succinyl-CoA synthetase alpha subunit: sucD (BN356_7751); succinyl-CoA synthetase beta subunit: sucC (BN356_7761).
5. Succinate <=> Fumarate. Quinone + Succinate <=> Hydroquinone + Fumarate (R02164, EC 1.3.5.1). Catalysed by succinate dehydrogenase flavoprotein subunit: sdhA (BN356_9581); succinate dehydrogenase iron-sulfur subunit: sdhB (BN356_9571); succinate dehydrogenase cytochrome b subunit: sdhC (BN356_9591).
6. Fumarate <=> (S)-Malate. (S)-Malate <=> Fumarate + H2O (R01082, EC 4.2.1.2). Catalysed by fumarate hydratase, class II: fumR (BN356_7371).
7. (S)-Malate <=> Oxaloacetate. (S)-Malate + NAD+ <=> Oxaloacetate + NADH + H+ (R00342, EC 1.1.1.37). Catalysed by malate dehydrogenase: BN356_7221.

## Reaction sequence 4 (genes listed for only part of it)
1. CO2 + D-Ribulose 1,5-bisphosphate => 3-Phospho-D-glycerate. Reaction R00024. No gene is listed for this step.
2. 3-Phospho-D-glycerate <=> 3-Phospho-D-glyceroyl phosphate. Reaction R01512 (pgk), as in step 3 of reaction sequence 2.
3. 3-Phospho-D-glyceroyl phosphate <=> D-Glyceraldehyde 3-phosphate. Reaction R01061 (gapA), as in step 2 of reaction sequence 2.
4. D-Glyceraldehyde 3-phosphate <=> Glycerone phosphate. Reaction R01015 (tpiA), as in step 1 of reaction sequence 2.
5. D-Glyceraldehyde 3-phosphate + Glycerone phosphate <=> D-Fructose 1,6-bisphosphate. D-Fructose 1,6-bisphosphate <=> Glycerone phosphate + D-Glyceraldehyde 3-phosphate (R01068, EC 4.1.2.13). Catalysed by fructose-bisphosphate aldolase, class I: fbaB (BN356_4951).
6. D-Fructose 1,6-bisphosphate => D-Fructose 6-phosphate. Reaction R00762. No gene is listed for this step.
7. D-Fructose 6-phosphate + D-Glyceraldehyde 3-phosphate <=> D-Erythrose 4-phosphate + D-Xylulose 5-phosphate. Reaction R01067 (BN356_8601), as in step 8 of reaction sequence 1.
8. D-Erythrose 4-phosphate + Glycerone phosphate => Sedoheptulose 1,7-bisphosphate. Sedoheptulose 1,7-bisphosphate <=> Glycerone phosphate + D-Erythrose 4-phosphate (R01829, EC 4.1.2.13). Catalysed by fructose-bisphosphate aldolase, class I: fbaB.
9. From the product of step 7: D-Erythrose 4-phosphate + D-Fructose 6-phosphate <=> Sedoheptulose 7-phosphate + D-Glyceraldehyde 3-phosphate. Reaction R08575 (talA), as in step 7 of reaction sequence 1.
10. From the product of step 8: Sedoheptulose 1,7-bisphosphate => Sedoheptulose 7-phosphate. Reaction R01845. No gene is listed for this step.
11. Sedoheptulose 7-phosphate + D-Glyceraldehyde 3-phosphate <=> D-Ribose 5-phosphate + D-Xylulose 5-phosphate. Reaction R01641 (BN356_8601), as in step 6 of reaction sequence 1.
12. D-Ribose 5-phosphate <=> D-Ribulose 5-phosphate. Reaction R01056 (BN356_6241), as in step 5 of reaction sequence 1.
13. From the product of step 11: D-Xylulose 5-phosphate <=> D-Ribulose 5-phosphate. Reaction R01529 (BN356_5481), as in step 4 of reaction sequence 1.
14. D-Ribulose 5-phosphate => D-Ribulose 1,5-bisphosphate. Reaction R01523. No gene is listed for this step.

## Further reactions
Acetyl-CoA => Malonyl-CoA. ATP + Acetyl-CoA + HCO3- <=> ADP + Orthophosphate + Malonyl-CoA (R00742, EC 6.4.1.2). Catalysed by acetyl-CoA carboxylase, biotin carboxylase subunit: accC (BN356_5511); acetyl-CoA carboxylase carboxyl transferase subunit alpha: accA (BN356_3771); acetyl-CoA carboxylase carboxyl transferase subunit beta: BN356_3431; acetyl-CoA carboxylase biotin carboxyl carrier protein: BN356_5501.
D-Fructose 6-phosphate => D-Fructose 1,6-bisphosphate. ATP + D-Fructose 6-phosphate <=> ADP + D-Fructose 1,6-bisphosphate (R00756, EC 2.7.1.11). Catalysed by 6-phosphofructokinase 1: BN356_5961.
Glycine => L-Serine. 5,10-Methylenetetrahydrofolate + Glycine + H2O <=> Tetrahydrofolate + L-Serine (R00945, EC 2.1.2.1). Catalysed by glycine hydroxymethyltransferase: glyA (BN356_2321).
Glycine => Ammonia. Glycine + Tetrahydrofolate + NAD+ <=> 5,10-Methylenetetrahydrofolate + Ammonia + CO2 + NADH + H+ (R01221, EC 1.4.1.27). Catalysed by dihydrolipoyl dehydrogenase: pdhD; glycine cleavage system H protein: BN356_3561.
10-Formyltetrahydrofolate => 5,10-Methenyltetrahydrofolate. 5,10-Methenyltetrahydrofolate + H2O <=> 10-Formyltetrahydrofolate + H+ (R01655, EC 3.5.4.9). Catalysed by methylenetetrahydrofolate dehydrogenase (NADP+) / methenyltetrahydrofolate cyclohydrolase: BN356_4441.
5,10-Methenyltetrahydrofolate => 5,10-Methylenetetrahydrofolate. 5,10-Methylenetetrahydrofolate + NADP+ <=> 5,10-Methenyltetrahydrofolate + NADPH (R01220, EC 1.5.1.5). Catalysed by methylenetetrahydrofolate dehydrogenase (NADP+) / methenyltetrahydrofolate cyclohydrolase: BN356_4441.
Dihydrolipoylprotein => Lipoylprotein. Dihydrolipoylprotein + NAD+ <=> Lipoylprotein + NADH + H+ (R03815, EC 1.8.1.4). Catalysed by dihydrolipoyl dehydrogenase: pdhD.
Pyruvate => Acetyl-CoA. Pyruvate + CoA + NAD+ <=> Acetyl-CoA + CO2 + NADH + H+ (R00209, EC 1.2.1.104). Catalysed by pyruvate dehydrogenase E1 component subunit alpha: pdhA (BN356_4741); pyruvate dehydrogenase E1 component subunit beta: pdhB (BN356_4731); dihydrolipoyl dehydrogenase: pdhD; pyruvate dehydrogenase E2 component (dihydrolipoyllysine-residue acetyltransferase): pdhC (BN356_4721).
2-Oxoglutarate => Succinyl-CoA. 2-Oxoglutarate + CoA + NAD+ <=> Succinyl-CoA + CO2 + NADH + H+ (R08549, EC 1.2.1.105). Catalysed by 2-oxoglutarate dehydrogenase E1 component: sucA; dihydrolipoyl dehydrogenase: pdhD; 2-oxoglutarate dehydrogenase E2 component (dihydrolipoamide succinyltransferase): BN356_2261, sucB.
alpha-D-Glucose 6-phosphate <=> beta-D-Fructose 6-phosphate (R02740, EC 5.3.1.9). Catalysed by glucose-6-phosphate isomerase: pgi.

The pathway described above: Carbon metabolism - Chlamydia psittaci 01DC12
KEGG pathway cpsd01200
Class: Pathway map

Carbon metabolism is the most basic aspect of life. This map presents an overall view of central carbon metabolism, where the number of carbons is shown for each compound denoted by a circle, excluding a cofactor (CoA, CoM, THF, or THMPT) that is replaced by an asterisk. The map contains carbon utilization pathways of glycolysis (map00010), pentose phosphate pathway (map00030), and citrate cycle (map00020), and six known carbon fixation pathways (map00710 and map00720) as well as some pathways of methane metabolism (map00680). The six carbon fixation pathways are: (1) reductive pentose phosphate cycle (Calvin cycle) in plants and cyanobacteria that perform oxygenic photosynthesis, (2) reductive citrate cycle in photosynthetic green sulfur bacteria and some chemolithoautotrophs, (3) 3-hydroxypropionate bi-cycle in photosynthetic green nonsulfur bacteria, two variants of 4-hydroxybutyrate pathways in Crenarchaeota called (4) hydroxypropionate-hydroxybutyrate cycle and (5) dicarboxylate-hydroxybutyrate cycle, and (6) reductive acetyl-CoA pathway in methanogenic bacteria.

## Modules complete in this genome
Citrate cycle, second carbon oxidation, 2-oxoglutarate => oxaloacetate (M00011)
Glycolysis, core module involving three-carbon compounds (M00002)
Pentose phosphate pathway (Pentose phosphate cycle) (M00004)
Pentose phosphate pathway, oxidative phase, glucose-6P => ribulose-5P (M00006)
Pentose phosphate pathway, non-oxidative phase, fructose-6P => ribose-5P (M00007)
Pyruvate oxidation, pyruvate => acetyl-CoA (M00307)
